Path2Models BMID000000142744: Arginine and proline metabolism
Organism: Mesotoga prima MesG1.Ag.4.2
32 reactions and 24 genes.
The model assigns no subsystems; reactions are grouped by the KEGG pathway of their KEGG reaction, so a group may be only a fragment of its pathway. Arrows are two-way because the pipeline did not curate directions.

1. L-Glutamate:ammonia ligase (ADP-forming), EC 6.3.1.2
   H(+) + L-glutamine zwitterion + ADP + phosphate <-> NH4(+) + ATP + L-glutamate  (intracellular)
   Genes: glnA [Theba_0049]

2. L-glutamate:NAD+ oxidoreductase (deaminating), EC 1.4.1.2, 1.4.1.3, 1.4.1.4
   H2O + NAD(+) + L-glutamate <-> H(+) + NADH(2-) + NH4(+) + 2-oxoglutarate  (intracellular)
   Genes: THEBA_RS07430 [Theba_1468] or gltA [Theba_0077] or THEBA_RS02340 [Theba_0440] or aspC [Theba_0653] or THEBA_RS09085 [Theba_1808]

3. L-Glutamate:NADP+ oxidoreductase (deaminating), EC 1.4.1.13, 1.4.1.2, 1.4.1.3, 1.4.1.4
   H2O + NADP(+) + L-glutamate <-> H(+) + NH4(+) + 2-oxoglutarate + NADPH  (intracellular)
   Genes: THEBA_RS07430 [Theba_1468] or gltA [Theba_0077] or THEBA_RS02340 [Theba_0440] or aspC [Theba_0653] or THEBA_RS09085 [Theba_1808]

4. L-erythro-4-hydroxyglutamate:2-oxoglutarate aminotransferase, EC 2.6.1.1, 2.6.1.23
   2-oxoglutarate + 4-hydroxy-L-glutamate(1-) <-> L-glutamate + D-4-hydroxy-2-oxoglutarate  (intracellular)
   Genes: THEBA_RS02340 [Theba_0440] or aspC [Theba_0653] or THEBA_RS10640 [Theba_2131]

5. D-Aspartate:2-oxoglutarate aminotransferase, EC 2.6.1.21
   4-hydroxy-L-glutamate(1-) + oxaloacetate <-> D-4-hydroxy-2-oxoglutarate + D-aspartate(1-)  (intracellular)
   Genes: THEBA_RS10640 [Theba_2131] or THEBA_RS02340 [Theba_0440] or aspC [Theba_0653]

6. D-4-Hydroxy-2-oxoglutarate glyoxylate-lyase, EC 4.1.1.3, 4.1.2.14, 4.1.3.16
   pyruvate + glyoxylate <-> D-4-hydroxy-2-oxoglutarate  (intracellular)
   Genes: THEBA_RS02520 [Theba_0477] or THEBA_RS07460 [Theba_1475] or THEBA_RS10225 [Theba_2046] or THEBA_RS08965 [Theba_1784] or THEBA_RS09000 [Theba_1791]

7. (S)-1-pyrroline-5-carboxylate:NAD+ oxidoreductase, EC 1.5.1.-, 1.5.1.12
   2 H2O + (S)-1-pyrroline-5-carboxylate + NAD(+) <-> H(+) + NADH(2-) + L-glutamate  (intracellular)
   Genes: pruA [Theba_2157]

8. (S)-1-pyrroline-5-carboxylate:NADP+ oxidoreductase, EC 1.5.1.12
   2 H2O + (S)-1-pyrroline-5-carboxylate + NADP(+) <-> H(+) + NADPH + L-glutamate  (intracellular)
   Genes: pruA [Theba_2157]

9. L-Glutamate 5-semialdehyde:NAD+ oxidoreductase, EC 1.5.1.12
   H2O + L-glutamic 5-semialdehyde zwitterion + NAD(+) <-> 2 H(+) + NADH(2-) + L-glutamate  (intracellular)
   Genes: pruA [Theba_2157]

10. ATP:L-glutamate 5-phosphotransferase, EC 2.7.2.11
   ATP + L-glutamate <-> L-gamma-glutamyl phosphate(2-) + ADP  (intracellular)
   Genes: proB [Theba_0041]

11. L-glutamate-5-semialdehyde:NADP+ 5-oxidoreductase (phosphorylating), EC 1.2.1.41
   H(+) + L-gamma-glutamyl phosphate(2-) + NADPH <-> L-glutamic 5-semialdehyde zwitterion + NADP(+) + phosphate  (intracellular)
   Genes: THEBA_RS00310 [Theba_0040]

12. L-Proline:NADP+ 5-oxidoreductase, EC 1.5.1.2
   2 H(+) + (S)-1-pyrroline-5-carboxylate + NADPH <-> L-proline + NADP(+)  (intracellular)
   Genes: proC [Theba_0039]

13. trans-4-Hydroxy-L-proline:NADP+ 5-oxidoreductase, EC 1.5.1.12, 1.5.1.2
   H(+) + H(+) + NADPH + 1-pyrroline-3-hydroxy-5-carboxylate <-> NADP(+) + trans-4-hydroxy-L-proline zwitterion  (intracellular)
   Genes: proC [Theba_0039]

14. trans-4-Hydroxy-L-proline:NAD+ 5-oxidoreductase, EC 1.5.1.12, 1.5.1.2
   H(+) + H(+) + NADH(2-) + 1-pyrroline-3-hydroxy-5-carboxylate <-> NAD(+) + trans-4-hydroxy-L-proline zwitterion  (intracellular)
   Genes: proC [Theba_0039]

15. trans-4-Hydroxy-L-proline:(acceptor) oxidoreductase, EC 1.5.-.-, 1.5.1.12, 1.5.99.8
   H(+) + FADH2 + 1-pyrroline-3-hydroxy-5-carboxylate <-> trans-4-hydroxy-L-proline zwitterion + FAD  (intracellular)
   Genes: proC [Theba_0039]

16. L-Proline:NAD+ 5-oxidoreductase, EC 1.5.1.2, 1.5.99.8
   H(+) + H(+) + NADH(2-) + (S)-1-pyrroline-5-carboxylate <-> L-proline + NAD(+)  (intracellular)
   Genes: proC [Theba_0039]

17. L-1-Pyrroline-3-hydroxy-5-carboxylate:NAD+ oxidoreductase, EC 1.5.1.-, 1.5.1.12
   2 H2O + NAD(+) + 1-pyrroline-3-hydroxy-5-carboxylate <-> H(+) + NADH(2-) + 4-hydroxy-L-glutamate(1-)  (intracellular)
   Genes: pruA [Theba_2157]

18. L-1-Pyrroline-3-hydroxy-5-carboxylate:NADP+ oxidoreductase, EC 1.5.1.12
   2 H2O + NADP(+) + 1-pyrroline-3-hydroxy-5-carboxylate <-> H(+) + 4-hydroxy-L-glutamate(1-) + NADPH  (intracellular)
   Genes: pruA [Theba_2157]

19. L-erythro-4-Hydroxyglutamate:NAD+ oxidoreductase, EC 1.5.1.12, 1.5.99.8
   H2O + L-4-hydroxyglutamate semialdehyde + NAD(+) <-> 2 H(+) + NADH(2-) + 4-hydroxy-L-glutamate(1-)  (intracellular)
   Genes: pruA [Theba_2157]

20. R00135, EC 3.4.11.5
   H2O + a peptide <-> L-proline + a peptide  (intracellular)
   Genes: THEBA_RS05195 [Theba_1021]

21. L-proline:(acceptor) oxidoreductase, EC 1.5.99.8
   H(+) + AH2 + (S)-1-pyrroline-5-carboxylate <-> L-proline + an oxidized electron acceptor  (intracellular)
   Genes: proC [Theba_0039]

22. L-Glutamine amidohydrolase, EC 1.4.1.13, 1.4.7.1, 3.5.1.2, 3.5.1.38, 4.3.3.6, 6.3.5.4, 6.3.5.5
   H2O + L-glutamine zwitterion <-> NH4(+) + L-glutamate  (intracellular)
   Genes: glnA [Theba_0049]

23. ATP:carbamate phosphotransferase, EC 2.7.2.2
   2 H(+) + carbamoyl phosphate(2-) + ADP <-> CO(2) + NH4(+) + ATP  (intracellular)
   Genes: arcC [Theba_0255]

24. L-arginine carboxy-lyase (agmatine-forming), EC 4.1.1.19
   H(+) + L-argininium(1+) <-> CO(2) + agmatinium(2+)  (intracellular)
   Genes: THEBA_RS06600 [Theba_1306]

25. L-ornithine carboxy-lyase (putrescine-forming), EC 4.1.1.17
   H(+) + L-ornithinium(1+) <-> putrescine + CO(2)  (intracellular)
   Genes: THEBA_RS02095 [Theba_0390]

26. Carbon-dioxide:ammonia ligase (ADP-forming,carbamate-phosphorylating), EC 6.3.4.16
   3 H(+) + carbamoyl phosphate(2-) + 2 ADP + phosphate <-> CO(2) + NH4(+) + H2O + 2 ATP  (intracellular)
   Genes: arcC [Theba_0255]

27. 4-Guanidinobutanamide amidohydrolase, EC 3.5.1.4
   H2O + 4-guanidiniumylbutanamide(1+) <-> 4-guanidinobutanoic acid zwitterion + NH4(+)  (intracellular)
   Genes: THEBA_RS00610 [Theba_0098]

28. S-adenosylmethioninamine:putrescine 3-aminopropyltransferase, EC 2.5.1.16
   H(+) + spermidine(3+) + 5'-S-methyl-5'-thioadenosine <-> putrescine + S-adenosylmethioninaminium  (intracellular)
   Genes: speE [Theba_0812]

29. S-adenosylmethioninamine:spermidine 3-aminopropyltransferase, EC 2.5.1.16, 2.5.1.22
   H(+) + 5'-S-methyl-5'-thioadenosine + spermine(4+) <-> spermidine(3+) + S-adenosylmethioninaminium  (intracellular)
   Genes: speE [Theba_0812]

30. acetyl-CoA:putrescine N-acetyltransferase, EC 2.3.1.57
   H(+) + N-acetylputrescinium + CoA <-> putrescine + acetyl-CoA(4-)  (intracellular)
   Genes: THEBA_RS04660 [Theba_0916]

31. N-Acetylputrescine acetylhydrolase, EC 3.5.1.62
   putrescine + acetate <-> N-acetylputrescinium + H2O  (intracellular)
   Genes: THEBA_RS04660 [Theba_0916]

32. Carbamoyl-phosphate:L-ornithine carbamoyltransferase, EC 2.1.3.3
   H(+) + L-citrulline zwitterion + phosphate <-> L-ornithinium(1+) + carbamoyl phosphate(2-)  (intracellular)
   Genes: argF [Theba_0256]

Genes: arcC, THEBA_RS07430, gltA, THEBA_RS02340, aspC, THEBA_RS09085, glnA, pruA, speE, argF, proC, THEBA_RS05195, THEBA_RS10640, THEBA_RS02520, THEBA_RS07460, THEBA_RS10225, THEBA_RS08965, THEBA_RS09000, THEBA_RS00610, THEBA_RS06600, THEBA_RS02095, proB, THEBA_RS00310, THEBA_RS04660